EMBL GEMs Achromobacter xylosoxidans NCTC10807: Transport, Inner Membrane (part 1 of 2)
Organism: Achromobacter xylosoxidans NCTC10807
205 reactions and 162 genes.
The model file names no subsystems; reactions are grouped by the subsystem or pathway that their identifiers have in BiGG, VMH, KEGG or MetaCyc, so a group may be only a fragment of its pathway.

1. (S)-Propane-1,2-diol facilitated transport (periplasm)
   (S)-Propane-1,2-diol [periplasm] ⇌ (S)-Propane-1,2-diol [cytosol]

2. 2-Acyl-sn-glycero-3-phosphoethanolamine (n-C12:0) transporter via facilitated diffusion (periplasm)
   2-Acyl-sn-glycero-3-phosphoethanolamine (n-C12:0) [periplasm] → 2-Acyl-sn-glycero-3-phosphoethanolamine (n-C12:0) [cytosol]
   Genes: lplT [WP_006389235_1]

3. 2-Acyl-sn-glycero-3-phosphoethanolamine (n-C14:0) transporter via facilitated diffusion (periplasm)
   2-Acyl-sn-glycero-3-phosphoethanolamine (n-C14:0) [periplasm] → 2-Acyl-sn-glycero-3-phosphoethanolamine (n-C14:0) [cytosol]
   Genes: lplT [WP_006389235_1]

4. 2-Acyl-sn-glycero-3-phosphoethanolamine (n-C14:1) transporter via facilitated diffusion (periplasm)
   2-Acyl-sn-glycero-3-phosphoethanolamine (n-C14:1) [periplasm] → 2-Acyl-sn-glycero-3-phosphoethanolamine (n-C14:1) [cytosol]
   Genes: lplT [WP_006389235_1]

5. 2-Acyl-sn-glycero-3-phosphoethanolamine (n-C16:0) transporter via facilitated diffusion (periplasm)
   2-Acyl-sn-glycero-3-phosphoethanolamine (n-C16:0) [periplasm] → 2-Acyl-sn-glycero-3-phosphoethanolamine (n-C16:0) [cytosol]
   Genes: lplT [WP_006389235_1]

6. 2-Acyl-sn-glycero-3-phosphoethanolamine (n-C16:1) transporter via facilitated diffusion (periplasm)
   2-Acyl-sn-glycero-3-phosphoethanolamine (n-C16:1) [periplasm] → 2-Acyl-sn-glycero-3-phosphoethanolamine (n-C16:1) [cytosol]
   Genes: lplT [WP_006389235_1]

7. 2-Acyl-sn-glycero-3-phosphoethanolamine (n-C18:0) transporter via facilitated diffusion (periplasm)
   2-Acyl-sn-glycero-3-phosphoethanolamine (n-C18:0) [periplasm] → 2-Acyl-sn-glycero-3-phosphoethanolamine (n-C18:0) [cytosol]
   Genes: lplT [WP_006389235_1]

8. 2-Acyl-sn-glycero-3-phosphoethanolamine (n-C18:1) transporter via facilitated diffusion (periplasm)
   2-Acyl-sn-glycero-3-phosphoethanolamine (n-C18:1) [periplasm] → 2-Acyl-sn-glycero-3-phosphoethanolamine (n-C18:1) [cytosol]
   Genes: lplT [WP_006389235_1]

9. 2-Acyl-sn-glycero-3-phosphoglycerol (n-C12:0) transporter via facilitated diffusion (periplasm)
   2-Acyl-sn-glycero-3-phosphoglycerol (n-C12:0) [periplasm] → 2-Acyl-sn-glycero-3-phosphoglycerol (n-C12:0) [cytosol]
   Genes: lplT [WP_006389235_1]

10. 2-Acyl-sn-glycero-3-phosphoglycerol (n-C14:0) transporter via facilitated diffusion (periplasm)
   2-Acyl-sn-glycero-3-phosphoglycerol (n-C14:0) [periplasm] → 2-Acyl-sn-glycero-3-phosphoglycerol (n-C14:0) [cytosol]
   Genes: lplT [WP_006389235_1]

11. 2-Acyl-sn-glycero-3-phosphoglycerol (n-C14:1) transporter via facilitated diffusion (periplasm)
   2-Acyl-sn-glycero-3-phosphoglycerol (n-C14:1) [periplasm] → 2-Acyl-sn-glycero-3-phosphoglycerol (n-C14:1) [cytosol]
   Genes: lplT [WP_006389235_1]

12. 2-Acyl-sn-glycero-3-phosphoglycerol (n-C16:0) transporter via facilitated diffusion (periplasm)
   2-Acyl-sn-glycero-3-phosphoglycerol (n-C16:0) [periplasm] → 2-Acyl-sn-glycero-3-phosphoglycerol (n-C16:0) [cytosol]
   Genes: lplT [WP_006389235_1]

13. 2-Acyl-sn-glycero-3-phosphoglycerol (n-C16:1) transporter via facilitated diffusion (periplasm)
   2-Acyl-sn-glycero-3-phosphoglycerol (n-C16:1) [periplasm] → 2-Acyl-sn-glycero-3-phosphoglycerol (n-C16:1) [cytosol]
   Genes: lplT [WP_006389235_1]

14. 2-Acyl-sn-glycero-3-phosphoglycerol (n-C18:0) transporter via facilitated diffusion (periplasm)
   2-Acyl-sn-glycero-3-phosphoglycerol (n-C18:0) [periplasm] → 2-Acyl-sn-glycero-3-phosphoglycerol (n-C18:0) [cytosol]
   Genes: lplT [WP_006389235_1]

15. 2-Acyl-sn-glycero-3-phosphoglycerol (n-C18:1) transporter via facilitated diffusion (periplasm)
   2-Acyl-sn-glycero-3-phosphoglycerol (n-C18:1) [periplasm] → 2-Acyl-sn-glycero-3-phosphoglycerol (n-C18:1) [cytosol]
   Genes: lplT [WP_006389235_1]

16. 2DHGLCNkt tpp
   H+ [periplasm] + 2-Dehydro-D-gluconate [periplasm] → H+ [cytosol] + 2-Dehydro-D-gluconate [cytosol]

17. H+/Isovalerate symport (periplasm)
   H+ [periplasm] + 3-Methylbutanoic acid [periplasm] → H+ [cytosol] + 3-Methylbutanoic acid [cytosol]
   Genes: I6I48_RS10600 [WP_006389075_1]

18. Na+/Isovalerate symport (periplasm)
   Sodium [periplasm] + 3-Methylbutanoic acid [periplasm] → Sodium [cytosol] + 3-Methylbutanoic acid [cytosol]
   Genes: I6I48_RS10600 [WP_006389075_1]

19. 4 hydroxyphenylacetate transport in via proton symport periplasm
   H+ [periplasm] + 4-Hydroxyphenylacetate [periplasm] → H+ [cytosol] + 4-Hydroxyphenylacetate [cytosol]
   Genes: WP_024067586.1 or WP_049058060.1

20. 4-aminobutyrate transport in via proton symport (periplasm)
   4-Aminobutanoate [periplasm] + H+ [periplasm] → 4-Aminobutanoate [cytosol] + H+ [cytosol]
   Genes: WP_049055625.1

21. Acetoacetate transport via proton symport  (periplasm)
   Acetoacetate [periplasm] + H+ [periplasm] ⇌ Acetoacetate [cytosol] + H+ [cytosol]
   Genes: I6I48_RS01895 [WP_006390043_1]

22. Acetaldehyde reversible transport (periplasm)
   Acetaldehyde [periplasm] ⇌ Acetaldehyde [cytosol]
   Genes: none (spontaneous)

23. N-acetylneuraminate proton symport (periplasm)
   N-Acetylneuraminate [periplasm] + H+ [periplasm] → N-Acetylneuraminate [cytosol] + H+ [cytosol]

24. O-Acetyl-L-serine export via facilitated transport
   O-Acetyl-L-serine [cytosol] → O-Acetyl-L-serine [periplasm]
   Genes: WP_006388724.1 or I6I48_RS04290 [WP_006389520_1] or I6I48_RS05035 [WP_024067413_1]

25. Acetate reversible transport via proton symport (periplasm)
   Acetate [periplasm] + H+ [periplasm] ⇌ Acetate [cytosol] + H+ [cytosol]
   Genes: I6I48_RS10600 [WP_006389075_1] or WP_058207275.1

26. Na+/Acetate symport (periplasm)
   Acetate [periplasm] + Sodium [periplasm] ⇌ Acetate [cytosol] + Sodium [cytosol]
   Genes: I6I48_RS10600 [WP_006389075_1]

27. Adenine transport via proton symport (reversible) (periplasm)
   Adenine [periplasm] + H+ [periplasm] ⇌ Adenine [cytosol] + H+ [cytosol]
   Genes: I6I48_RS19210 [WP_006388153_1] or I6I48_RS01100 [WP_024070521_1]

28. 2-oxoglutarate reversible transport via symport (periplasm)
   2-Oxoglutarate [periplasm] + H+ [periplasm] ⇌ 2-Oxoglutarate [cytosol] + H+ [cytosol]
   Genes: I6I48_RS25475 [WP_006385055_1] or I6I48_RS13680 [WP_035183535_1]

29. L-alanine transport via ABC system (periplasm)
   ATP [cytosol] + H2O [cytosol] + L-Alanine [periplasm] → ADP [cytosol] + L-Alanine [cytosol] + H+ [cytosol] + Phosphate [cytosol]
   Genes: (WP_006383978.1 and I6I48_RS19745 [WP_006386439_1] and livG [WP_006386453_1] and I6I48_RS19825 [WP_006386454_1] and livH [WP_020927547_1]) or (I6I48_RS19745 [WP_006386439_1] and I6I48_RS19815 [WP_006386452_1] and livG [WP_006386453_1] and I6I48_RS19825 [WP_006386454_1] and urtB [WP_006386745_1]) or (I6I48_RS19745 [WP_006386439_1] and I6I48_RS19815 [WP_006386452_1] and livG [WP_006386453_1] and I6I48_RS19825 [WP_006386454_1] and livH [WP_020927547_1])

30. D-alanyl-D-alanine (DalaDala) transport via ABC system (periplasm)
   ATP [cytosol] + H2O [cytosol] + D-Alanyl-D-alanine [periplasm] → ADP [cytosol] + D-Alanyl-D-alanine [cytosol] + H+ [cytosol] + Phosphate [cytosol]
   Genes: (WP_006384229.1 and I6I48_RS25675 [WP_006385015_1] and I6I48_RS17965 [WP_006387465_1] and I6I48_RS17970 [WP_006387466_1] and WP_024068001.1) or (WP_006384229.1 and I6I48_RS25675 [WP_006385015_1] and I6I48_RS17965 [WP_006387465_1] and I6I48_RS17970 [WP_006387466_1] and WP_024069941.1) or (WP_006384229.1 and WP_006387057.1 and I6I48_RS23385 [WP_006387061_1] and I6I48_RS17970 [WP_006387466_1] and WP_024068851.1) or (WP_006384229.1 and WP_006387057.1 and I6I48_RS17965 [WP_006387465_1] and I6I48_RS17970 [WP_006387466_1] and WP_024069941.1)

31. Allantoin transport in via proton symport (periplasm)
   Allantoin [periplasm] + H+ [periplasm] ⇌ Allantoin [cytosol] + H+ [cytosol]
   Genes: WP_035182450.1

32. L-arabinose transport via proton antiport (periplasm)
   L-Arabinose [cytosol] + H+ [periplasm] → H+ [cytosol] + L-Arabinose [periplasm]
   Genes: WP_024068174.1 or WP_024068672.1

33. Arsenite transporter via sodium antiport (periplasm)
   Arsenite [cytosol] + Sodium [periplasm] → Sodium [cytosol] + Arsenite [periplasm]
   Genes: WP_001272375.1

34. Arsenite efflux via ATP hydrolysis (periplasm), EC 3.6.3.16
   Arsenite [cytosol] + ATP [cytosol] + H2O [cytosol] → ADP [cytosol] + H+ [cytosol] + Phosphate [cytosol] + Arsenite [periplasm]
   Genes: WP_006221942.1

35. L-aspartate transport via ABC system (periplasm), EC 3.6.3.21
   ATP [cytosol] + H2O [cytosol] + L-Aspartate [periplasm] → ADP [cytosol] + L-Aspartate [cytosol] + H+ [cytosol] + Phosphate [cytosol]
   Genes: (WP_006386907.1 and I6I48_RS06885 [WP_006386909_1] and I6I48_RS06890 [WP_006386910_1] and WP_020925350.1) or (I6I48_RS04280 [WP_006389522_1] and I6I48_RS04275 [WP_006389523_1] and I6I48_RS04265 [WP_006389525_1] and I6I48_RS07315 [WP_020925284_1]) or (I6I48_RS04280 [WP_006389522_1] and I6I48_RS04275 [WP_006389523_1] and I6I48_RS04265 [WP_006389525_1] and WP_024067312.1)

36. Aspartate transport via proton symport (2 H) (periplasm)
   L-Aspartate [periplasm] + 2 H+ [periplasm] → L-Aspartate [cytosol] + 2 H+ [cytosol]
   Genes: WP_058207275.1

37. L-aspartate transport in via proton symport (periplasm)
   L-Aspartate [periplasm] + H+ [periplasm] → L-Aspartate [cytosol] + H+ [cytosol]
   Genes: I6I48_RS29985 [WP_006385560_1]

38. Butanesulfonate transport via ABC system (periplasm)
   ATP [cytosol] + H2O [cytosol] + Butanesulfonate [periplasm] → ADP [cytosol] + Butanesulfonate [cytosol] + H+ [cytosol] + Phosphate [cytosol]
   Genes: (tauA [WP_006387208_1] and WP_024069010.1 and WP_024069011.1) or (I6I48_RS20880 [WP_020927742_1] and WP_020927827.1 and WP_024068960.1) or (WP_024067507.1 and WP_024067510.1 and WP_024069873.1)

39. Butyrate transport via proton symport, reversible (periplasm)
   Butyrate (n-C4:0) [periplasm] + H+ [periplasm] ⇌ Butyrate (n-C4:0) [cytosol] + H+ [cytosol]
   Genes: I6I48_RS10600 [WP_006389075_1] or I6I48_RS01895 [WP_006390043_1]

40. Butyrate transport via sodium symport (periplasm)
   Butyrate (n-C4:0) [periplasm] + Sodium [periplasm] → Butyrate (n-C4:0) [cytosol] + Sodium [cytosol]
   Genes: I6I48_RS10600 [WP_006389075_1]

41. Benzoate transport in via proton symport (periplasm)
   H+ [periplasm] + Benzoate [periplasm] → H+ [cytosol] + Benzoate [cytosol]
   Genes: WP_024070079.1 or WP_058207275.1

42. Cadmium (Cd+2) transport out via proton antiport (periplasm)
   Cadmium [cytosol] + H+ [periplasm] + Potassium [periplasm] → H+ [cytosol] + Potassium [cytosol] + Cadmium [periplasm]
   Genes: WP_024067473.1 and WP_024067474.1 and WP_024069047.1 and WP_054473341.1

43. L-Cysteinylglycine (Cys-Gly) transport via ABC system (periplasm)
   ATP [cytosol] + H2O [cytosol] + Cys-Gly [periplasm] → ADP [cytosol] + Cys-Gly [cytosol] + H+ [cytosol] + Phosphate [cytosol]
   Genes: (WP_006384229.1 and I6I48_RS25675 [WP_006385015_1] and I6I48_RS17965 [WP_006387465_1] and I6I48_RS17970 [WP_006387466_1] and WP_024068001.1) or (WP_006384229.1 and I6I48_RS25675 [WP_006385015_1] and I6I48_RS17965 [WP_006387465_1] and I6I48_RS17970 [WP_006387466_1] and WP_024069941.1) or (WP_006384229.1 and WP_006387057.1 and I6I48_RS23385 [WP_006387061_1] and I6I48_RS17970 [WP_006387466_1] and WP_024068851.1) or (WP_006384229.1 and WP_006387057.1 and I6I48_RS17965 [WP_006387465_1] and I6I48_RS17970 [WP_006387466_1] and WP_024069941.1)

44. Choline transport via proton symport (periplasm)
   Choline [periplasm] + H+ [periplasm] → Choline [cytosol] + H+ [cytosol]
   Genes: I6I48_RS11135 [WP_006389190_1]

45. Chitobiose transport via PEP:Pyr PTS (periplasm)
   Phosphoenolpyruvate [cytosol] + N,N'-diacetylchitobiose [periplasm] → Diacetylchitobiose-6-phosphate [cytosol] + Pyruvate [cytosol]
   Genes: WP_006387994.1

46. Pyruvate reversible transport via proton symport (periplasm)
   H+ [periplasm] + Pyruvate [periplasm] ⇌ H+ [cytosol] + Pyruvate [cytosol]
   Genes: I6I48_RS10600 [WP_006389075_1]

47. CITt kt
   Citrate [periplasm] + H+ [periplasm] → Citrate [cytosol] + H+ [cytosol]
   Genes: WP_024068046.1 or WP_024070615.1

48. CO2 transporter via diffusion (periplasm)
   CO2 [periplasm] ⇌ CO2 [cytosol]
   Genes: none (spontaneous)

49. Cobalt transport out via proton antiporter (periplasm)
   Co2+ [cytosol] + H+ [periplasm] + Potassium [periplasm] → H+ [cytosol] + Potassium [cytosol] + Co2+ [periplasm]
   Genes: WP_024067473.1 and WP_024067474.1 and WP_024069047.1 and WP_054473341.1

50. D-carnitine outward transport (H+ antiport)
   D-Carnitine [periplasm] + H+ [periplasm] ⇌ D-Carnitine [cytosol] + H+ [cytosol]
   Genes: I6I48_RS00700 [WP_006385805_1] or I6I48_RS11540 [WP_006389268_1]

51. L-carnitine outward transport (H+ antiport)
   L-Carnitine [periplasm] + H+ [periplasm] ⇌ L-Carnitine [cytosol] + H+ [cytosol]
   Genes: I6I48_RS00700 [WP_006385805_1] or I6I48_RS11540 [WP_006389268_1]

52. Crotonobetaine transport via ABC system (periplasm)
   ATP [cytosol] + H2O [cytosol] + Crotonobetaine [periplasm] → ADP [cytosol] + Crotonobetaine [cytosol] + H+ [cytosol] + Phosphate [cytosol]

53. Cronobetaine outward transport (H+ antiport)
   Crotonobetaine [periplasm] + H+ [periplasm] ⇌ Crotonobetaine [cytosol] + H+ [cytosol]
   Genes: I6I48_RS00700 [WP_006385805_1] or I6I48_RS11540 [WP_006389268_1]

54. Cyanate transport via proton symport (periplasm)
   Cyanate [periplasm] + H+ [periplasm] → Cyanate [cytosol] + H+ [cytosol]
   Genes: WP_081004575.1 or WP_081247755.1

55. D-cysteine uptake via ABC system (periplasm)
   ATP [cytosol] + H2O [cytosol] + D-Cysteine [periplasm] → ADP [cytosol] + D-Cysteine [cytosol] + H+ [cytosol] + Phosphate [cytosol]

56. 2-dehydro-3-deoxy-D-gluconate transport via proton symport, reversible (periplasm)
   2-Dehydro-3-deoxy-D-gluconate [periplasm] + H+ [periplasm] ⇌ 2-Dehydro-3-deoxy-D-gluconate [cytosol] + H+ [cytosol]
   Genes: WP_020928848.1

57. Dihydroxyacetone transport via facilitated diffusion (periplasm)
   Dihydroxyacetone [periplasm] ⇌ Dihydroxyacetone [cytosol]

58. Ethanesulfonate transport via ABC system (periplasm)
   ATP [cytosol] + H2O [cytosol] + Ethanesulfonate [periplasm] → ADP [cytosol] + Ethanesulfonate [cytosol] + H+ [cytosol] + Phosphate [cytosol]
   Genes: (tauA [WP_006387208_1] and WP_024069010.1 and WP_024069011.1) or (I6I48_RS20880 [WP_020927742_1] and WP_020927827.1 and WP_024068960.1) or (WP_024067507.1 and WP_024067510.1 and WP_024069873.1) or (WP_024067507.1 and WP_024067510.1 and WP_058207206.1)

59. Ethanol reversible transport via diffusion (periplasm)
   Ethanol [periplasm] ⇌ Ethanol [cytosol]
   Genes: none (spontaneous)

60. Formaldehyde transport via diffusion (periplasm)
   Formaldehyde [periplasm] ⇌ Formaldehyde [cytosol]
   Genes: none (spontaneous)

61. Iron (III) transport via ABC system (GTP) (periplasm)
   GTP [cytosol] + H2O [cytosol] + Fe3+ [periplasm] → Fe3+ [cytosol] + GDP [cytosol] + H+ [cytosol] + Phosphate [cytosol]
   Genes: era [WP_006389299_1]

62. Enterochelin transport2 via ABC system periplasm
   ATP [cytosol] + Enterochelin [cytosol] + H2O [cytosol] → ADP [cytosol] + H+ [cytosol] + Phosphate [cytosol] + Enterochelin [periplasm]
   Genes: WP_024068563.1

63. Enterochelin transport (secretion)
   Enterochelin [cytosol] + H+ [periplasm] → H+ [cytosol] + Enterochelin [periplasm]
   Genes: I6I48_RS04765 [WP_006386953_1]

64. D-fructuronate transport via proton symport, reversible (periplasm)
   D-Fructuronate [periplasm] + H+ [periplasm] ⇌ D-Fructuronate [cytosol] + H+ [cytosol]

65. Fumarate transport via proton symport (2 H) (periplasm)
   Fumarate [periplasm] + 2 H+ [periplasm] → Fumarate [cytosol] + 2 H+ [cytosol]
   Genes: WP_058207275.1

66. Sn-glycerol-3-phosphocholine transport via ABC system (periplasm)
   ATP [cytosol] + H2O [cytosol] + Sn-Glycero-3-phosphocholine [periplasm] → ADP [cytosol] + Sn-Glycero-3-phosphocholine [cytosol] + H+ [cytosol] + Phosphate [cytosol]
   Genes: (ugpE [WP_006386445_1] and ugpA [WP_006386446_1] and ugpB [WP_006386447_1] and I6I48_RS19770 [WP_020927546_1]) or (ugpE [WP_006386445_1] and ugpA [WP_006386446_1] and ugpB [WP_006386447_1] and WP_024068693.1)

67. Sn-glycerol-3-phosphoethanolamine transport via ABC system (periplasm)
   ATP [cytosol] + H2O [cytosol] + Sn-Glycero-3-phosphoethanolamine [periplasm] → ADP [cytosol] + Sn-Glycero-3-phosphoethanolamine [cytosol] + H+ [cytosol] + Phosphate [cytosol]
   Genes: (ugpE [WP_006386445_1] and ugpA [WP_006386446_1] and ugpB [WP_006386447_1] and I6I48_RS19770 [WP_020927546_1]) or (ugpE [WP_006386445_1] and ugpA [WP_006386446_1] and ugpB [WP_006386447_1] and WP_024068693.1)

68. Sn-glycerol-3-phosphoglycerol transport via ABC system (periplasm)
   ATP [cytosol] + H2O [cytosol] + Glycerophosphoglycerol [periplasm] → ADP [cytosol] + Glycerophosphoglycerol [cytosol] + H+ [cytosol] + Phosphate [cytosol]
   Genes: (ugpE [WP_006386445_1] and ugpA [WP_006386446_1] and ugpB [WP_006386447_1] and I6I48_RS19770 [WP_020927546_1]) or (ugpE [WP_006386445_1] and ugpA [WP_006386446_1] and ugpB [WP_006386447_1] and WP_024068693.1)

69. Sn-glycerol-3-phosphoethanolamine transport via ABC system (periplasm)
   ATP [cytosol] + H2O [cytosol] + Sn-Glycero-3-phospho-1-inositol [periplasm] → ADP [cytosol] + Sn-Glycero-3-phospho-1-inositol [cytosol] + H+ [cytosol] + Phosphate [cytosol]
   Genes: (ugpE [WP_006386445_1] and ugpA [WP_006386446_1] and ugpB [WP_006386447_1] and I6I48_RS19770 [WP_020927546_1]) or (ugpE [WP_006386445_1] and ugpA [WP_006386446_1] and ugpB [WP_006386447_1] and WP_024068693.1)

70. Sn-glycerol-3-phosphoserine transport via ABC system (periplasm)
   ATP [cytosol] + H2O [cytosol] + Glycerophosphoserine [periplasm] → ADP [cytosol] + Glycerophosphoserine [cytosol] + H+ [cytosol] + Phosphate [cytosol]
   Genes: (ugpE [WP_006386445_1] and ugpA [WP_006386446_1] and ugpB [WP_006386447_1] and I6I48_RS19770 [WP_020927546_1]) or (ugpE [WP_006386445_1] and ugpA [WP_006386446_1] and ugpB [WP_006386447_1] and WP_024068693.1)

71. L-galactonate transport via proton symport (periplasm)
   L-Galactonate [periplasm] + H+ [periplasm] → L-Galactonate [cytosol] + H+ [cytosol]
   Genes: WP_024069974.1

72. D-galactonate transport via proton symport (periplasm)
   D-Galactonate [periplasm] + H+ [periplasm] → D-Galactonate [cytosol] + H+ [cytosol]
   Genes: WP_024070516.1

73. D-galactarte transport via proton symport, reversible (periplasm)
   D-Galactarate [periplasm] + H+ [periplasm] ⇌ D-Galactarate [cytosol] + H+ [cytosol]

74. D-galacturonate transport via proton symport, reversible (periplasm)
   D-Galacturonate [periplasm] + H+ [periplasm] ⇌ D-Galacturonate [cytosol] + H+ [cytosol]
   Genes: WP_024069619.1

75. D-gluconate transport via proton symport, reversible (periplasm)
   D-Gluconate [periplasm] + H+ [periplasm] ⇌ D-Gluconate [cytosol] + H+ [cytosol]
   Genes: WP_006388036.1

76. D-glucuronate transport via proton symport, reversible (periplasm)
   D-Glucuronate [periplasm] + H+ [periplasm] ⇌ D-Glucuronate [cytosol] + H+ [cytosol]
   Genes: WP_024069619.1

77. L-glutamine transport via ABC system (periplasm), EC 3.6.3.21
   ATP [cytosol] + H2O [cytosol] + L-Glutamine [periplasm] → ADP [cytosol] + L-Glutamine [cytosol] + H+ [cytosol] + Phosphate [cytosol]
   Genes: (I6I48_RS18715 [WP_006385307_1] and WP_020925708.1) or (WP_006388206.1 and glnQ [WP_006388207_1] and glnH [WP_020927507_1])

78. L-glutamate transport via ABC system (periplasm), EC 3.6.3.21
   ATP [cytosol] + H2O [cytosol] + L-Glutamate [periplasm] → ADP [cytosol] + L-Glutamate [cytosol] + H+ [cytosol] + Phosphate [cytosol]
   Genes: (WP_006386907.1 and I6I48_RS06885 [WP_006386909_1] and I6I48_RS06890 [WP_006386910_1] and WP_020925350.1) or (I6I48_RS04280 [WP_006389522_1] and I6I48_RS04275 [WP_006389523_1] and I6I48_RS04265 [WP_006389525_1] and I6I48_RS07315 [WP_020925284_1]) or (I6I48_RS04280 [WP_006389522_1] and I6I48_RS04275 [WP_006389523_1] and I6I48_RS04265 [WP_006389525_1] and WP_024067312.1)

79. L-glutamate transport via proton symport, reversible (periplasm)
   L-Glutamate [periplasm] + H+ [periplasm] ⇌ L-Glutamate [cytosol] + H+ [cytosol]
   Genes: I6I48_RS29985 [WP_006385560_1]

80. Na+/glutamate symport (periplasm)
   L-Glutamate [periplasm] + Sodium [periplasm] → L-Glutamate [cytosol] + Sodium [cytosol]
   Genes: WP_024067725.1

81. Glycine betaine transport via proton symport (periplasm)
   Glycine betaine [periplasm] + H+ [periplasm] → Glycine betaine [cytosol] + H+ [cytosol]
   Genes: I6I48_RS00700 [WP_006385805_1] or I6I48_RS11540 [WP_006389268_1]

82. Sn-Glycerol 2-phosphate transport via ABC system (periplasm)
   ATP [cytosol] + H2O [cytosol] + Glycerol 2-phosphate [periplasm] → ADP [cytosol] + Glycerol 2-phosphate [cytosol] + H+ [cytosol] + Phosphate [cytosol]
   Genes: (ugpE [WP_006386445_1] and ugpA [WP_006386446_1] and ugpB [WP_006386447_1] and I6I48_RS19770 [WP_020927546_1]) or (ugpE [WP_006386445_1] and ugpA [WP_006386446_1] and ugpB [WP_006386447_1] and WP_024068693.1)

83. Sn-Glycerol 3-phosphate transport via ABC system (periplasm), EC 3.6.3.20
   ATP [cytosol] + H2O [cytosol] + Glycerol 3-phosphate [periplasm] → ADP [cytosol] + Glycerol 3-phosphate [cytosol] + H+ [cytosol] + Phosphate [cytosol]
   Genes: (ugpE [WP_006386445_1] and ugpA [WP_006386446_1] and ugpB [WP_006386447_1] and I6I48_RS19770 [WP_020927546_1]) or (ugpE [WP_006386445_1] and ugpA [WP_006386446_1] and ugpB [WP_006386447_1] and WP_024068693.1)

84. Glycerol transport via channel (periplasm)
   Glycerol [cytosol] ⇌ Glycerol [periplasm]
   Genes: none (spontaneous)

85. Guanine transport in via proton symport (periplasm)
   Guanine [periplasm] + H+ [periplasm] → Guanine [cytosol] + H+ [cytosol]
   Genes: I6I48_RS01100 [WP_024070521_1]

86. H2O transport via diffusion (periplasm)
   H2O [periplasm] ⇌ H2O [cytosol]
   Genes: WP_024069446.1 (can also be spontaneous)

87. H2s transport (periplasm)
   Hydrogen sulfide [cytosol] → Hydrogen sulfide [periplasm]
   Genes: none (spontaneous)

88. Hydrogen transport diffusion (periplasm)
   H2 [periplasm] ⇌ H2 [cytosol]
   Genes: none (spontaneous)

89. 3-hydroxycinnamic acid transport via proton symport, reversible (periplasm)
   3-hydroxycinnamic acid [periplasm] + H+ [periplasm] ⇌ 3-hydroxycinnamic acid [cytosol] + H+ [cytosol]
   Genes: WP_024069161.1

90. Hexanoate transport via proton symport, reversible (periplasm)
   H+ [periplasm] + Hexanoate (n-C6:0) [periplasm] ⇌ H+ [cytosol] + Hexanoate (n-C6:0) [cytosol]
   Genes: I6I48_RS01895 [WP_006390043_1]

91. L-histidine transport via ABC system (periplasm), EC 3.6.3.21
   ATP [cytosol] + H2O [cytosol] + L-Histidine [periplasm] → ADP [cytosol] + H+ [cytosol] + L-Histidine [cytosol] + Phosphate [cytosol]
   Genes: (I6I48_RS18715 [WP_006385307_1] and WP_020925708.1) or (WP_006386907.1 and I6I48_RS06885 [WP_006386909_1] and I6I48_RS06890 [WP_006386910_1] and WP_020925350.1)

92. L-histidine reversible transport via proton symport (periplasm)
   H+ [periplasm] + L-Histidine [periplasm] ⇌ H+ [cytosol] + L-Histidine [cytosol]
   Genes: WP_024070234.1

93. L-homoserineserine efflux via proton symport
   L-Homoserine [cytosol] + H+ [periplasm] → H+ [cytosol] + L-Homoserine [periplasm]
   Genes: I6I48_RS04975 [WP_006386996_1] or WP_024070610.1

94. 3-(3-hydroxyphenyl)propionate transport via proton symport, reversible (periplasm)
   3-(3-hydroxy-phenyl)propionate [periplasm] + H+ [periplasm] ⇌ 3-(3-hydroxy-phenyl)propionate [cytosol] + H+ [cytosol]
   Genes: WP_024069161.1

95. ICITt kt
   H+ [periplasm] + Isocitrate [periplasm] ⇌ H+ [cytosol] + Isocitrate [cytosol]
   Genes: WP_024068046.1 or WP_024070615.1

96. L-isoleucine transport via ABC system (periplasm)
   ATP [cytosol] + H2O [cytosol] + L-Isoleucine [periplasm] → ADP [cytosol] + H+ [cytosol] + L-Isoleucine [cytosol] + Phosphate [cytosol]
   Genes: (WP_006386907.1 and I6I48_RS06885 [WP_006386909_1] and I6I48_RS06890 [WP_006386910_1] and WP_020925350.1) or (I6I48_RS25080 [WP_006383976_1] and I6I48_RS07575 [WP_006388638_1] and I6I48_RS11425 [WP_006389246_1] and I6I48_RS02805 [WP_006389840_1] and I6I48_RS02800 [WP_006389841_1]) or (WP_006383978.1 and I6I48_RS25095 [WP_006383979_1] and I6I48_RS25100 [WP_006383980_1] and I6I48_RS02835 [WP_020925956_1] and WP_053501252.1) or (WP_006383978.1 and I6I48_RS19745 [WP_006386439_1] and livG [WP_006386453_1] and I6I48_RS19825 [WP_006386454_1] and livH [WP_020927547_1]) or (I6I48_RS19745 [WP_006386439_1] and I6I48_RS19815 [WP_006386452_1] and livG [WP_006386453_1] and I6I48_RS19825 [WP_006386454_1] and urtB [WP_006386745_1]) or (I6I48_RS19745 [WP_006386439_1] and I6I48_RS19815 [WP_006386452_1] and livG [WP_006386453_1] and I6I48_RS19825 [WP_006386454_1] and livH [WP_020927547_1])

97. Indole transport via proton symport, irreversible (periplasm)
   H+ [cytosol] + Indole [cytosol] → H+ [periplasm] + Indole [periplasm]
   Genes: WP_020927310.1 or (WP_020927310.1 and WP_024068614.1) or (WP_006389197.1 and WP_020927310.1 and WP_024067602.1) or (WP_020927310.1 and WP_024067602.1 and WP_024068614.1)

98. Isethionate transport via ABC system (periplasm)
   ATP [cytosol] + H2O [cytosol] + Isethionic acid [periplasm] → ADP [cytosol] + H+ [cytosol] + Isethionic acid [cytosol] + Phosphate [cytosol]
   Genes: (tauA [WP_006387208_1] and WP_024069010.1 and WP_024069011.1) or (I6I48_RS20880 [WP_020927742_1] and WP_020927827.1 and WP_024068960.1) or (WP_024067507.1 and WP_024067510.1 and WP_024069873.1) or (WP_024067507.1 and WP_024067510.1 and WP_058207206.1)

99. KDO(2)-lipid IV A transport via ABC system (periplasm)
   ATP [cytosol] + H2O [cytosol] + KDO(2)-lipid IV(A) [cytosol] → ADP [cytosol] + H+ [cytosol] + Phosphate [cytosol] + KDO(2)-lipid IV(A) [periplasm]
   Genes: I6I48_RS12535 [WP_020924614_1] or msbA [WP_035181076_1]

100. Lactose transport via proton aniport (periplasm)
   Lactose [cytosol] + H+ [periplasm] → H+ [cytosol] + Lactose [periplasm]
   Genes: WP_024068174.1 or WP_024068672.1

101. L-cysteate transport via ABC system (periplasm)
   ATP [cytosol] + H2O [cytosol] + L-Cysteate [periplasm] → ADP [cytosol] + H+ [cytosol] + Phosphate [cytosol] + L-Cysteate [cytosol]
   Genes: I6I48_RS20880 [WP_020927742_1] and WP_020927827.1 and WP_024068960.1

102. L-leucine transport via ABC system (periplasm)
   ATP [cytosol] + H2O [cytosol] + L-Leucine [periplasm] → ADP [cytosol] + H+ [cytosol] + L-Leucine [cytosol] + Phosphate [cytosol]
   Genes: (I6I48_RS19815 [WP_006386452_1] and livG [WP_006386453_1] and I6I48_RS19825 [WP_006386454_1] and livH [WP_020927547_1]) or (WP_006386907.1 and I6I48_RS06885 [WP_006386909_1] and I6I48_RS06890 [WP_006386910_1] and WP_020925350.1) or (I6I48_RS25080 [WP_006383976_1] and I6I48_RS07575 [WP_006388638_1] and I6I48_RS11425 [WP_006389246_1] and I6I48_RS02805 [WP_006389840_1] and I6I48_RS02800 [WP_006389841_1]) or (WP_006383978.1 and I6I48_RS25095 [WP_006383979_1] and I6I48_RS25100 [WP_006383980_1] and I6I48_RS02835 [WP_020925956_1] and WP_053501252.1) or (WP_006383978.1 and I6I48_RS25100 [WP_006383980_1] and livG [WP_006386453_1] and I6I48_RS19825 [WP_006386454_1] and livH [WP_020927547_1]) or (WP_006383978.1 and I6I48_RS19745 [WP_006386439_1] and livG [WP_006386453_1] and I6I48_RS19825 [WP_006386454_1] and livH [WP_020927547_1]) or (I6I48_RS25100 [WP_006383980_1] and I6I48_RS19815 [WP_006386452_1] and livG [WP_006386453_1] and I6I48_RS19825 [WP_006386454_1] and urtB [WP_006386745_1]) or (I6I48_RS25100 [WP_006383980_1] and I6I48_RS19815 [WP_006386452_1] and livG [WP_006386453_1] and I6I48_RS19825 [WP_006386454_1] and livH [WP_020927547_1]) or (I6I48_RS19745 [WP_006386439_1] and I6I48_RS19815 [WP_006386452_1] and livG [WP_006386453_1] and I6I48_RS19825 [WP_006386454_1] and urtB [WP_006386745_1]) or (I6I48_RS19745 [WP_006386439_1] and I6I48_RS19815 [WP_006386452_1] and livG [WP_006386453_1] and I6I48_RS19825 [WP_006386454_1] and livH [WP_020927547_1])

103. L-lactate reversible transport via proton symport (periplasm)
   H+ [periplasm] + L-Lactate [periplasm] ⇌ H+ [cytosol] + L-Lactate [cytosol]